One subsystem of Generated by homology with MetaCyc database (JunGeng/Microbiota-D3), a genome-scale metabolic model of Bacteroides ovatus: 3 reactions and 4 genes.

1. arginosuccinate synthetase;argininosuccinate synthase, EC 6.3.4.5
   ATP + L-aspartate + L-citrulline => AMP + L-arginino-succinate + diphosphate + H+  (system)
   Genes: Bovatus_RS18915
   Rhea 10932; KEGG R01954

2. argininosuccinate lyase;argininosuccinase, EC 4.3.2.1
   L-arginino-succinate <=> L-arginine + fumarate  (system)
   Genes: argH
   Rhea 24023; KEGG R01086

3. carbamoyl phosphate synthase;carbamoyl-phosphate synthetase;carbamoyl phosphate synthetase;glutamine-dependent carbamoyl-phosphate synthase;carbamoyl-phosphate synthase (glutamine-hydrolysing), EC 6.3.5.5
   2 ATP + L-glutamine + hydrogencarbonate + H2O => 2 ADP + carbamoyl phosphate + L-glutamate + 2 H+ + phosphate  (system)
   Genes: carB or carB or carA
   Rhea 18634; KEGG R00575

Subsystem: L-arginine biosynthesis II (acetyl cycle)